Aminosugar metabolism in Acinetobacter baumannii AB 515 8
Subsystem of AGORA2 Acinetobacter baumannii AB 515 8, a genome-scale metabolic model of Acinetobacter baumannii AB 515 8, version 2.01. It holds 9 reactions and 10 genes.

1. Glutamine-Fructose-6-Phosphate Transaminase, EC 2.6.1.16
   D-Fructose 6-phosphate + L-glutamine => D-Glucosamine 6-phosphate + L-glutamate  (cytosol)
   Genes: 1221265.3.644.peg

2. UDP-N-Acetylglucosamine Diphosphorylase, EC 2.7.7.23
   N-Acetyl-D-glucosamine 1-phosphate + H+ + UTP => Diphosphate + UDP-N-acetyl-alpha-D-glucosamine(2-)  (cytosol)
   Genes: 1221265.3.645_5_4.peg

3. UDP-N-acetylglucosamine 2-epimerase, EC 5.1.3.14
   UDP-N-acetyl-alpha-D-glucosamine(2-) <=> UDP-N-acetyl-D-mannosamine  (cytosol)
   Genes: B761_RS0118050

4. UDP-N-acetyl-D-glucosamine 2-epimerase (Hydrolysis), EC 3.2.1.183, 5.1.3.14, 5.1.3.7
   H2O + UDP-N-acetyl-alpha-D-glucosamine(2-) <=> N-acetyl-D-mannosamine + H+ + UDP  (cytosol)
   Genes: B761_RS0118050

5. N-acetylneuraminate synthase, EC 2.5.1.56, 4.1.3.19
   N-acetyl-D-mannosamine + H2O + Phosphoenolpyruvate => N-acetylneuraminate + phosphate  (cytosol)
   Genes: B761_RS0106350

6. CMP Sialic Acid Synthase, EC 2.7.7.43
   N-acetylneuraminate + CTP => CMP-N-acetyl-beta-neuraminate(2-) + Diphosphate  (cytosol)
   Genes: B761_RS0106360 or B761_RS0106365

7. UDP-N-Acetylglucosamine 4-Epimerase, EC 5.1.3.7
   UDP-N-acetyl-alpha-D-glucosamine(2-) <=> UDP-N-acetyl-D-galactosamine(2-)  (cytosol)
   Genes: B761_RS0106295 or B761_RS0120155

8. UDP-N-acetylglucosamine acyltransferase, EC 2.3.1.129
   (R)-3-Hydroxytetradecanoyl-[acyl-carrier protein] + UDP-N-acetyl-alpha-D-glucosamine(2-) <=> acyl carrier protein + UDP-3-O-(3-hydroxytetradecanoyl)-N-acetylglucosamine  (cytosol)
   Genes: B761_RS0105250

9. UDP-N-acetylglucosamine 1-carboxyvinyltransferase (EC 2.5.1.7)
   Phosphoenolpyruvate + UDP-N-acetyl-alpha-D-glucosamine(2-) <=> phosphate + UDP-N-acetyl-3-O-(1-carboxyvinyl)-D-glucosamine  (cytosol)
   Genes: B761_RS0101610